Organism: Saccharomyces cerevisiae S288C
Source: YMDB

Proteins
Probable 1-acyl-sn-glycerol-3-phosphate acyltransferase (SLC1, YDL052C, P33333); Glycerol-3-phosphate O-acyltransferase 1 (GPT1, YBL011W, P32784); Glycerol-3-phosphate O-acyltransferase 2 (GPT2, YKR067W, P36148); Lysophospholipid acyltransferase (ALE1, YOR175C, Q08548); CDP-diacylglycerol--glycerol-3-phosphate 3-phosphatidyltransferase (PGS1, YCL004W, P25578); Phosphatidate cytidylyltransferase (CDS1, YBR029C, P38221); Cardiolipin synthase (CRD1, YDL142C, Q07560); Lipase 5 (TGL5, YOR081C, Q12043); Lipase 4 (TGL4, YKR089C, P36165); Phosphatidylglycerophosphatase GEP4, mitochondrial (GEP4, YHR100C, P38812); Taz1p (N1NWI7); Cld1p (N1P9W4); Mitochondrial distribution and morphology protein 35 (MDM35, YKL053C-A, O60200); Mitochondrial distribution and morphology protein 10 (MDM10, YAL010C, P18409); Maintenance of mitochondrial morphology protein 1 (MMM1, YLL006W, P41800); Mitochondrial distribution and morphology protein 34 (MDM34, YGL219C, P53083); Phosphatidate cytidylyltransferase, mitochondrial (TAM41, YGR046W, P53230); Protein UPS1, mitochondrial (UPS1, YLR193C, Q05776); Lysophosphatidic acid:oleoyl-CoA acyltransferase 1 (LOA1, YPR139C, Q06508); Mitochondrial distribution and morphology protein 12 (MDM12, YOL009C, Q92328)

Metabolites
Coenzyme A; Glycerol 3-phosphate; Pyrophosphate; LPA(16:0/0:0); Cytidine triphosphate; Palmityl-CoA; Dihydroxyacetone phosphate; Cytidine monophosphate; NADPH; NADP; hexadec-2-enoyl-CoA; palmitoyl-CoA; hydron; water; phosphate; PA(16:0/16:1(9Z)); CL(10:0/15:0/16:1(11Z)/25:1(11Z)); 1-MLCL(0:0/16:0/16:0/16:0); 2-MLCL(16:0/16:0/16:0/0:0); CDP-DG(10:0/15:0); CDP-DG(16:1(11Z)/25:1(11Z)); PA(10:0/15:0); PGP(16:0/16:0); PG(16:0/16:0); Glycerone phosphate

Reactions of these enzymes among the pathway's metabolites
1. PA(10:0/15:0) + Hydrogen Ion + Cytidine triphosphate => Pyrophosphate + CDP-DG(10:0/15:0); enzyme: Phosphatidate cytidylyltransferase (CDS1), Phosphatidate cytidylyltransferase, mitochondrial (TAM41)
2. CDP-DG(10:0/15:0) + Glycerol 3-phosphate => PGP(16:0/16:0) + Hydrogen Ion + Cytidine monophosphate; enzyme: CDP-diacylglycerol--glycerol-3-phosphate 3-phosphatidyltransferase (PGS1)
3. PGP(16:0/16:0) + water => phosphate + PG(16:0/16:0); enzyme: Phosphatidylglycerophosphatase GEP4, mitochondrial (GEP4)
4. PG(16:0/16:0) + CDP-DG(16:1(11Z)/25:1(11Z)) => Cytidine monophosphate + Hydrogen Ion + CL(10:0/15:0/16:1(11Z)/25:1(11Z)); enzyme: Cardiolipin synthase (CRD1)
5. CL(10:0/15:0/16:1(11Z)/25:1(11Z)) => 1-MLCL(0:0/16:0/16:0/16:0); enzyme: Cld1p (N1P9W4)
6. 2-MLCL(16:0/16:0/16:0/0:0) => CL(10:0/15:0/16:1(11Z)/25:1(11Z)); enzyme: Taz1p (N1NWI7)

Pathway: Cardiolipin Biosynthesis CL(10:0/15:0/16:1(11Z)/25:1(11Z)) (PW004814)